tscotoductus (SophiaSantos/DesignOptimizationMicrobialCommunities): Pentose phosphate pathway
Organism: an organism or community that the file does not name
14 reactions.
The model file names no subsystems; reactions are grouped by the subsystem or pathway that their identifiers have in BiGG, VMH, KEGG or MetaCyc, so a group may be only a fragment of its pathway.

1. beta-D-Glucose 6-phosphate + NADP+ <=> D-Glucono-1,5-lactone 6-phosphate + NADPH + H+ (R02736__cytop)
   NADP+ + beta-D-Glucose 6-phosphate ⇌ D-Glucono-1,5-lactone 6-phosphate + NADPH + H+  (cytoplasmic)

2. D-Glucono-1,5-lactone 6-phosphate + H2O <=> 6-Phospho-D-gluconate (R02035__cytop)
   D-Glucono-1,5-lactone 6-phosphate + H2O ⇌ 6-Phospho-D-gluconate  (cytoplasmic)

3. 6-Phospho-D-gluconate + NADP+ <=> D-Ribulose 5-phosphate + CO2 + NADPH + H+ (R01528__cytop)
   NADP+ + 6-Phospho-D-gluconate ⇌ D-Ribulose 5-phosphate + NADPH + CO2 + H+  (cytoplasmic)

4. D-Ribose 5-phosphate <=> D-Ribulose 5-phosphate (R01056__cytop)
   D-Ribose 5-phosphate ⇌ D-Ribulose 5-phosphate  (cytoplasmic)

5. D-Ribulose 5-phosphate <=> D-Xylulose 5-phosphate (R01529__cytop)
   D-Ribulose 5-phosphate ⇌ D-Xylulose 5-phosphate  (cytoplasmic)

6. Sedoheptulose 7-phosphate + D-Glyceraldehyde 3-phosphate <=> D-Ribose 5-phosphate + D-Xylulose 5-phosphate (R01641__cytop)
   D-Glyceraldehyde 3-phosphate + Sedoheptulose 7-phosphate ⇌ D-Ribose 5-phosphate + D-Xylulose 5-phosphate  (cytoplasmic)

7. alpha-D-Ribose 1-phosphate <=> D-Ribose 5-phosphate (R01057__cytop)
   alpha-D-Ribose 1-phosphate ⇌ D-Ribose 5-phosphate  (cytoplasmic)

8. ATP + D-Ribose 5-phosphate <=> AMP + 5-Phospho-alpha-D-ribose 1-diphosphate (R01049__cytop)
   D-Ribose 5-phosphate + ATP ⇌ AMP + 5-Phospho-alpha-D-ribose 1-diphosphate  (cytoplasmic)

9. beta-D-Fructose 6-phosphate + D-Glyceraldehyde 3-phosphate <=> D-Erythrose 4-phosphate + D-Xylulose 5-phosphate (R01830__cytop)
   D-Glyceraldehyde 3-phosphate + beta-D-Fructose 6-phosphate ⇌ D-Erythrose 4-phosphate + D-Xylulose 5-phosphate  (cytoplasmic)

10. Sedoheptulose 7-phosphate + D-Glyceraldehyde 3-phosphate <=> D-Erythrose 4-phosphate + beta-D-Fructose 6-phosphate (R01827__cytop)
   D-Glyceraldehyde 3-phosphate + Sedoheptulose 7-phosphate ⇌ D-Erythrose 4-phosphate + beta-D-Fructose 6-phosphate  (cytoplasmic)

11. Sedoheptulose 7-phosphate + D-Glyceraldehyde 3-phosphate <=> D-Erythrose 4-phosphate + D-Fructose 6-phosphate (R08575__cytop)
   D-Glyceraldehyde 3-phosphate + Sedoheptulose 7-phosphate ⇌ D-Erythrose 4-phosphate + D-Fructose 6-phosphate  (cytoplasmic)

12. D-Glyceraldehyde + H2O + Oxidized ferredoxin => D-Glycerate + H+ + Reduced ferredoxin (R08571__cytop)
   D-Glyceraldehyde + Oxidized ferredoxin + H2O → Reduced ferredoxin + D-Glycerate + H+  (cytoplasmic)

13. 2-Deoxy-D-ribose 1-phosphate <=> 2-Deoxy-D-ribose 5-phosphate (R02749__cytop)
   2-Deoxy-D-ribose 1-phosphate ⇌ 2-Deoxy-D-ribose 5-phosphate  (cytoplasmic)

14. 2-Deoxy-D-ribose 5-phosphate <=> D-Glyceraldehyde 3-phosphate + Acetaldehyde (R01066__cytop)
   2-Deoxy-D-ribose 5-phosphate ⇌ D-Glyceraldehyde 3-phosphate + Acetaldehyde  (cytoplasmic)